Starch and sucrose metabolism in an organism or community that the file does not name
Subsystem of GFM_TBhypometabat3838_SEED_model (celawson87/reverseEcology), a genome-scale metabolic model of an organism or community that the file does not name. It holds 3 reactions and 3 genes.
The model file names no subsystems; reactions are grouped by the subsystem or pathway that their identifiers have in BiGG, VMH, KEGG or MetaCyc, so a group may be only a fragment of its pathway.

- H2O + CELB → 2 D-Glucose in the cytosol_0. 1,4-beta-D-Glucan glucohydrolase (EC 3.2.1.21), encoded by kb|g.250090.CDS.68.
- H2O + CELB → 2 beta-D-Glucose in the cytosol_0. beta-D-Glucoside glucohydrolase (EC 3.2.1.21), encoded by kb|g.250090.CDS.68.
- 6-Phosphosucrose + H2O ⇌ D-glucose-6-phosphate + D-Fructose in the cytosol_0. Sucrose 6-phosphate fructohydrolase (EC 3.2.1.26), encoded by kb|g.250090.CDS.205 or kb|g.250090.CDS.204.